sucrose degradation IV (sucrose phosphorylase) in an organism or community that the file does not name
Subsystem of Rectum.out.p_ctg.gfa.seq.fa.len.linear.fa.bin.721 (ParkinsonLab/ChickenGIT_modeling), a genome-scale metabolic model of an organism or community that the file does not name. It holds 9 reactions and 3 genes.

1. alpha-D-Glucose 1-phosphate 1,6-phosphomutase, EC 5.4.2.2, 2.7.5.1
   Glucose-1-phosphate <-> D-glucose-6-phosphate  (cytosol)
   Genes: sequence_2_358451_359968

2. D-glucose-6-phosphate aldose-ketose-isomerase, EC 5.3.1.9
   D-glucose-6-phosphate <-> D-fructose-6-phosphate  (cytosol)
   Genes: sequence_1_404542_405828

3. beta-D-Glucose 6-phosphate ketol-isomerase, EC 5.3.1.9
   beta-D-Glucose 6-phosphate <-> D-fructose-6-phosphate  (cytosol)
   Genes: sequence_1_404542_405828

4. alpha-D-Glucose 6-phosphate ketol-isomerase, EC 5.3.1.9
   D-glucose-6-phosphate <-> beta-D-Glucose 6-phosphate  (cytosol)
   Genes: sequence_1_404542_405828

5. alpha-D-glucose 1,6-phosphomutase, EC 5.4.2.2, 2.7.5.1
   Glucose-1-phosphate <-> beta-D-Glucose 6-phosphate  (cytosol)
   Genes: sequence_2_358451_359968

6. D-Ribose 1,5-phosphomutase, EC 5.4.2.7, 2.7.5.6
   Ribose 1-phosphate <-> ribose-5-phosphate  (cytosol)
   Genes: sequence_2_1164710_1163559 or sequence_2_358451_359968

7. alpha-D-Hexose 1-phosphate 1,6-phosphomutase, EC 5.4.2.2, 2.7.5.1
   alpha-D-Hexose 1-phosphate <-> alpha-D-Hexose 6-phosphate  (cytosol)
   Genes: sequence_2_358451_359968

8. D-Ribose 1,5-phosphomutase, EC 5.4.2.7, 2.7.5.6
   Ribose 1-phosphate <-> alpha-D-Ribose 5-phosphate  (cytosol)
   Genes: sequence_2_1164710_1163559 or sequence_2_358451_359968

9. alpha-D-Glucose 6-phosphate ketol-isomerase, EC 5.3.1.9
   6-O-phosphonato-alpha-D-glucopyranose <-> 6-O-phosphonato-beta-D-fructofuranose  (cytosol)
   Genes: sequence_1_404542_405828